Pathway: Metabolic pathways - Georgenia wutianyii (part 5 of 5)
KEGG pathway gez01100
Organism: Georgenia wutianyii (Prokaryotes > Bacteria > Actinomycetota > Georgenia)
Genes are placed on KEGG's reference pathway by orthology. The organism may not use every step.
Only part of this genome's gene assignments is listed here.

## Further reactions
  O-Phospho-L-serine <=> L-Cysteine. O-Phospho-L-serine + Hydrogen sulfide <=> L-Cysteine + Orthophosphate (R07274, EC 2.5.1.47). Catalysed by cysteine synthase: cysK.
  Androstenedione <=> Androsta-1,4-diene-3,17-dione. Androstenedione + Acceptor <=> Androsta-1,4-diene-3,17-dione + Reduced acceptor (R09884, EC 1.3.99.4). Catalysed by 3-oxosteroid 1-dehydrogenase: FE251_00325, FE251_01985.
  Thymine <=> Thymidine. Thymidine + Orthophosphate <=> Thymine + 2-Deoxy-D-ribose 1-phosphate (R01570, EC 2.4.2.4). Catalysed by thymidine phosphorylase: FE251_12525.
  Thymidine <=> dTMP. ATP + Thymidine <=> ADP + dTMP (R01567, EC 2.7.1.21). Catalysed by thymidine kinase: FE251_02620, FE251_08695.
  Thymidine <=> dTMP. dTMP + H2O <=> Thymidine + Orthophosphate (R01569, EC 3.1.3.5). Catalysed by 5'-nucleotidase: FE251_14240; 5'-nucleotidase: FE251_04780; 5'/3'-nucleotidase: FE251_14200.
  Biotin <=> Biotinyl-5'-AMP. ATP + Biotin <=> Diphosphate + Biotinyl-5'-AMP (R01074, EC 6.3.4.15). Catalysed by BirA family transcriptional regulator, biotin operon repressor / biotin---[acetyl-CoA-carboxylase] ligase: FE251_02785.
  Biotinyl-5'-AMP <=> Holo-[carboxylase]. Biotinyl-5'-AMP + Apo-[carboxylase] <=> AMP + Holo-[carboxylase] (R05145, EC 6.3.4.15). Catalysed by BirA family transcriptional regulator, biotin operon repressor / biotin---[acetyl-CoA-carboxylase] ligase: FE251_02785.
  Urea <=> HCO3-. Urea + 2 H2O <=> HCO3- + 2 Ammonia (R13420, EC 3.5.1.5). Catalysed by urease subunit alpha: ureC (FE251_07765); urease subunit beta: FE251_07770; urease subunit gamma: FE251_07780.
  HCO3- <=> CO2. HCO3- + H+ <=> CO2 + H2O (R10092, EC 4.2.1.1). Catalysed by carbonic anhydrase: FE251_05970, FE251_15270.
  ADP-glucose <=> alpha-Maltose 1-phosphate. ADP-glucose + D-Glucose 1-phosphate <=> ADP + alpha-Maltose 1-phosphate (R11530, EC 2.4.1.342). Catalysed by alpha-maltose-1-phosphate synthase: glgA (FE251_06600).
  alpha-Maltose 1-phosphate <=> Amylose. alpha-Maltose 1-phosphate + Amylose(n) <=> Orthophosphate + Amylose(n+2) (R09994, EC 2.4.99.16). Catalysed by starch synthase (maltosyl-transferring): FE251_12085.
  Starch <=> Dextrin. Starch <=> Dextrin + Maltose (R02112, EC 3.2.1.1, 3.2.1.133). Catalysed by cyclomaltodextrinase / maltogenic alpha-amylase / neopullulanase: FE251_02085; maltose alpha-D-glucosyltransferase / alpha-amylase: treS (FE251_12090).
  Cyclomaltodextrin <=> Maltodextrin. Cyclomaltodextrin + H2O <=> Maltodextrin (R03122, EC 3.2.1.54). Catalysed by cyclomaltodextrinase / maltogenic alpha-amylase / neopullulanase: FE251_02085.
  Maltodextrin <=> Maltose. Maltodextrin + H2O <=> Maltose (R11262, EC 3.2.1.1, 3.2.1.133). Catalysed by cyclomaltodextrinase / maltogenic alpha-amylase / neopullulanase: FE251_02085; maltose alpha-D-glucosyltransferase / alpha-amylase: treS.
  Maltose <=> D-Glucose. Maltose + H2O <=> 2 D-Glucose (R00028, EC 3.2.1.20). Catalysed by alpha-glucosidase: FE251_05745, FE251_05775, FE251_07355, FE251_10955.
  Maltose <=> alpha,alpha-Trehalose (R01557, EC 5.4.99.16). Catalysed by maltose alpha-D-glucosyltransferase / alpha-amylase: treS.
  Maltose <=> D-Glucose. Amylose + n D-Glucose <=> n Maltose (R05196, EC 2.4.1.25). Catalysed by 4-alpha-glucanotransferase: malQ.
  Maltose <=> alpha-Maltose 1-phosphate. ATP + Maltose <=> ADP + alpha-Maltose 1-phosphate (R09945, EC 2.7.1.175). Catalysed by maltokinase: FE251_12095.
  Tetrahydrobiopterin <=> 7,8-Dihydrobiopterin. Tetrahydrobiopterin + NADP+ <=> 7,8-Dihydrobiopterin + NADPH + H+ (R11765, EC 1.5.1.3). Catalysed by dihydrofolate reductase: FE251_04165.
  Naringenin <=> Naringenin 7-O-beta-D-glucoside. Naringenin 7-O-beta-D-glucoside + H2O <=> Naringenin + beta-D-Glucose (R13081, EC 3.2.1.21). Catalysed by beta-glucosidase: FE251_09275, FE251_09810, FE251_10960; beta-glucosidase: FE251_03595, FE251_09840, FE251_12150.
  (S)-4-Hydroxymandelonitrile <=> Dhurrin. Dhurrin + H2O <=> (S)-4-Hydroxymandelonitrile + beta-D-Glucose (R10035, EC 3.2.1.21). Catalysed by beta-glucosidase: FE251_09275, FE251_09810, FE251_10960; beta-glucosidase: FE251_03595, FE251_09840, FE251_12150.
  Reduced FMN <=> FMN. Reduced FMN + NADP+ <=> FMN + NADPH + H+ (R05706, EC 1.5.1.38). Catalysed by FMN reductase: FE251_03305.
  Formaldehyde <=> Formate. Formaldehyde + NAD+ + H2O <=> Formate + NADH + H+ (R00604, EC 1.2.1.46). Catalysed by glutathione-independent formaldehyde dehydrogenase: fdhA (FE251_04945).
  5-Oxoproline <=> L-Glutamate. ATP + 5-Oxoproline + 2 H2O <=> ADP + Orthophosphate + L-Glutamate (R00251, EC 3.5.2.9). Catalysed by 5-oxoprolinase (ATP-hydrolysing) subunit A: FE251_07635.
  Propanoate <=> Propanoyl-CoA. ATP + Propanoate + CoA <=> AMP + Diphosphate + Propanoyl-CoA (R00925, EC 6.2.1.1). Catalysed by acetyl-CoA synthetase: acs.
  Propanoate <=> Propanoyl phosphate. ATP + Propanoate <=> ADP + Propanoyl phosphate (R01353, EC 2.7.2.1). Catalysed by acetate kinase: FE251_12820.
  D-Tagatose 6-phosphate <=> D-Tagatose 1,6-bisphosphate. D-Tagatose 6-phosphate + ATP <=> D-Tagatose 1,6-bisphosphate + ADP (R03236, EC 2.7.1.11). Catalysed by ATP-dependent phosphofructokinase / diphosphate-dependent phosphofructokinase: FE251_08055.
  myo-Inositol 4-phosphate <=> myo-Inositol. myo-Inositol 4-phosphate + H2O <=> myo-Inositol + Orthophosphate (R01186, EC 3.1.3.25). Catalysed by myo-inositol-1(or 4)-monophosphatase: FE251_08685.
  Glycerone <=> Glycerone phosphate. Phosphoenolpyruvate + Glycerone <=> Pyruvate + Glycerone phosphate (R01012, EC 2.7.1.121). Catalysed by phosphoenolpyruvate---glycerone phosphotransferase subunit DhaK: dhaK (FE251_04100), dhaK (FE251_04765); phosphoenolpyruvate---glycerone phosphotransferase subunit DhaL: FE251_04105, dhaL (FE251_04770); phosphoenolpyruvate---glycerone phosphotransferase subunit DhaM: FE251_04775.
  4-Aminobutyraldehyde <=> 4-Aminobutanoate. 4-Aminobutyraldehyde + NADP+ + H2O <=> 4-Aminobutanoate + NADPH + H+ (R01986, EC 1.2.1.3). Catalysed by aldehyde dehydrogenase (NAD+): FE251_10885.
  4-Aminobutyraldehyde <=> 4-Aminobutanoate. 4-Aminobutyraldehyde + NAD+ + H2O <=> 4-Aminobutanoate + NADH + H+ (R02549, EC 1.2.1.3). Catalysed by aldehyde dehydrogenase (NAD+): FE251_10885.
  3,4-Dihydroxymandelaldehyde <=> 3,4-Dihydroxyphenylethyleneglycol. 3,4-Dihydroxyphenylethyleneglycol + NAD+ <=> 3,4-Dihydroxymandelaldehyde + NADH + H+ (R04880, EC 1.1.1.1). Catalysed by acetaldehyde dehydrogenase / alcohol dehydrogenase: adhE; alcohol dehydrogenase, propanol-preferring: FE251_05535, adhP, FE251_09260, FE251_09485.
  L-Glutamate 5-semialdehyde <=> L-Glutamate. L-Glutamate 5-semialdehyde + NAD+ + H2O <=> L-Glutamate + NADH + H+ (R00245, EC 1.2.1.88). Catalysed by RHH-type transcriptional regulator, proline utilization regulon repressor / proline dehydrogenase / delta 1-pyrroline-5-carboxylate dehydrogenase: FE251_02630.
  D-Galactose <=> D-Tagatose (R13545, EC 5.3.1.4). Catalysed by L-arabinose isomerase: araA.
  Arabinan <=> L-Arabinose. Arabinan + H2O <=> Arabinan + L-Arabinose (R01762, EC 3.2.1.55). Catalysed by alpha-L-arabinofuranosidase: FE251_06080; arabinoxylan arabinofuranohydrolase: FE251_00600.
  Raffinose <=> Sucrose. Raffinose + H2O <=> D-Galactose + Sucrose (R01103, EC 3.2.1.22). Catalysed by alpha-galactosidase: FE251_04840, FE251_06365.
  Raffinose <=> Melibiose. Raffinose + H2O <=> Melibiose + D-Fructose (R02410, EC 3.2.1.26). Catalysed by beta-fructofuranosidase: FE251_11070.
  Melibiose <=> D-Glucose. Melibiose + H2O <=> D-Galactose + D-Glucose (R01101, EC 3.2.1.22). Catalysed by alpha-galactosidase: FE251_04840, FE251_06365.
  Stachyose <=> D-Gal alpha 1->6D-Gal alpha 1->6D-Glucose. Stachyose + H2O <=> D-Gal alpha 1->6D-Gal alpha 1->6D-Glucose + D-Fructose (R03635, EC 3.2.1.26). Catalysed by beta-fructofuranosidase: FE251_11070.
  D-Gal alpha 1->6D-Gal alpha 1->6D-Glucose <=> D-Galactose. D-Gal alpha 1->6D-Gal alpha 1->6D-Glucose + H2O <=> D-Galactose + Melibiose (R05549, EC 3.2.1.22). Catalysed by alpha-galactosidase: FE251_04840, FE251_06365.
  Raffinose <=> Stachyose. Stachyose + H2O <=> Raffinose + D-Galactose (R03634, EC 3.2.1.22). Catalysed by alpha-galactosidase: FE251_04840, FE251_06365.
  sn-Glycerol 3-phosphate <=> Glycerol. sn-Glycerol 3-phosphate + H2O <=> Glycerol + Orthophosphate (R00841, EC 3.1.3.21). Catalysed by glycerol-1-phosphatase: FE251_10565.
  sn-Glycerol 3-phosphate <=> Glycerone phosphate. sn-Glycerol 3-phosphate + NAD+ <=> Glycerone phosphate + NADH + H+ (R00842, EC 1.1.1.94). Catalysed by glycerol-3-phosphate dehydrogenase (NAD(P)+): FE251_11025.
  sn-Glycerol 3-phosphate <=> Glycerone phosphate. sn-Glycerol 3-phosphate + NADP+ <=> Glycerone phosphate + NADPH + H+ (R00844, EC 1.1.1.94). Catalysed by glycerol-3-phosphate dehydrogenase (NAD(P)+): FE251_11025.
  sn-Glycerol 3-phosphate <=> Glycerol. ATP + Glycerol <=> ADP + sn-Glycerol 3-phosphate (R00847, EC 2.7.1.30). Catalysed by glycerol kinase: FE251_09780, glpK (FE251_11695).
  sn-Glycerol 3-phosphate <=> Glycerone phosphate. sn-Glycerol 3-phosphate + FAD <=> Glycerone phosphate + FADH2 (R00848, EC 1.1.5.3). Catalysed by glycerol-3-phosphate dehydrogenase: FE251_09770, FE251_11685.
  Acylglycerone phosphate <=> O-Alkylglycerone phosphate. Acylglycerone phosphate + Long-chain alcohol <=> O-Alkylglycerone phosphate + Long-chain acid anion (R04311, EC 2.5.1.26). Catalysed by alkyldihydroxyacetonephosphate synthase: FE251_08820.
  1,2-Diacyl-sn-glycerol <=> Phosphatidate. ATP + 1,2-Diacyl-sn-glycerol <=> ADP + Phosphatidate (R02240, EC 2.7.1.107). Catalysed by diacylglycerol kinase (ATP): FE251_07305.
  N-Acetyl-D-glucosamine 6-phosphate <=> D-Glucosamine 6-phosphate. N-Acetyl-D-glucosamine 6-phosphate + H2O <=> D-Glucosamine 6-phosphate + Acetate (R02059, EC 3.5.1.25). Catalysed by N-acetylglucosamine-6-phosphate deacetylase: FE251_02365, FE251_12155.
  N-Acetyl-D-glucosamine 6-phosphate <=> N-Acetyl-D-mannosamine 6-phosphate (R02087, EC 5.1.3.9). Catalysed by N-acylglucosamine-6-phosphate 2-epimerase: FE251_03470.
  N-Acetyl-D-glucosamine 6-phosphate <=> N-Acetylmuramic acid 6-phosphate. (R)-Lactate + N-Acetyl-D-glucosamine 6-phosphate <=> N-Acetylmuramic acid 6-phosphate + H2O (R08555, EC 4.2.1.126). Catalysed by N-acetylmuramic acid 6-phosphate etherase: FE251_00305.
  Taurocholate <=> Cholic acid. Taurocholate + H2O <=> Cholic acid + Taurine (R02797, EC 3.5.1.24). Catalysed by choloylglycine hydrolase: FE251_07070.
  Glycocholate <=> Cholic acid. Glycocholate + H2O <=> Cholic acid + Glycine (R05835, EC 3.5.1.24). Catalysed by choloylglycine hydrolase: FE251_07070.
  Lactosylceramide <=> Globotriaosylceramide. H2O + Globotriaosylceramide <=> D-Galactose + Lactosylceramide (R05961, EC 3.2.1.22). Catalysed by alpha-galactosidase: FE251_04840, FE251_06365.
  CDP-diacylglycerol <=> Phosphatidylglycerophosphate. CDP-diacylglycerol + sn-Glycerol 3-phosphate <=> CMP + Phosphatidylglycerophosphate (R01801, EC 2.7.8.5). Catalysed by CDP-diacylglycerol---glycerol-3-phosphate 3-phosphatidyltransferase: pgsA (FE251_05135).
  CDP-diacylglycerol + Phosphatidylglycerol <=> Cardiolipin. Phosphatidylglycerol + CDP-diacylglycerol <=> Cardiolipin + CMP (R02030, EC 2.7.8.41). Catalysed by cardiolipin synthase (CMP-forming): FE251_07480.
  D-Glucose 6-phosphate <=> D-Glucose. ATP + D-Glucose <=> ADP + D-Glucose 6-phosphate (R00299, EC 2.7.1.2). Catalysed by glucokinase: FE251_03465, FE251_08850.
  D-Glucose 6-phosphate <=> D-Fructose 6-phosphate (R00771, EC 5.3.1.9). Catalysed by glucose-6-phosphate isomerase: FE251_07565, FE251_07945.
  D-Glucose 6-phosphate <=> 1D-myo-Inositol 3-phosphate (R07324, EC 5.5.1.4). Catalysed by myo-inositol-1-phosphate synthase: FE251_02940, FE251_15255.
  Glutathione <=> Cys-Gly. Glutathione + H2O <=> Cys-Gly + L-Glutamate (R00494, EC 3.4.19.13). Catalysed by gamma-glutamyltranspeptidase / glutathione hydrolase: FE251_11605.
  Cys-Gly <=> Glycine + L-Cysteine. Cys-Gly + H2O <=> L-Cysteine + Glycine (R00899, EC 3.4.11.1, 3.4.11.2). Catalysed by leucyl aminopeptidase: FE251_03985, FE251_08975; aminopeptidase N: pepN (FE251_03930), pepN (FE251_07510).
  Glutathione <=> (5-L-Glutamyl)-L-amino acid. Glutathione + L-Amino acid <=> Cys-Gly + (5-L-Glutamyl)-L-amino acid (R01262, EC 2.3.2.2). Catalysed by gamma-glutamyltranspeptidase / glutathione hydrolase: FE251_11605.
  R-S-Glutathione <=> R-S-Cysteinylglycine. R-S-Glutathione + H2O <=> R-S-Cysteinylglycine + L-Glutamate (R03916, EC 2.3.2.2). Catalysed by gamma-glutamyltranspeptidase / glutathione hydrolase: FE251_11605.
  R-S-Cysteinylglycine <=> S-Substituted L-cysteine. R-S-Cysteinylglycine + H2O <=> S-Substituted L-cysteine + Glycine (R04951, EC 3.4.11.1, 3.4.11.2). Catalysed by leucyl aminopeptidase: FE251_03985, FE251_08975; aminopeptidase N: pepN.
  Peptide <=> L-Proline. Peptide + H2O <=> L-Proline + Peptide (R00135, EC 3.4.11.5). Catalysed by proline iminopeptidase: FE251_09160.
  4-Hydroxy-2-oxoglutarate <=> Glyoxylate. 4-Hydroxy-2-oxoglutarate <=> Pyruvate + Glyoxylate (R00470, EC 4.1.3.42). Catalysed by 2-dehydro-3-deoxyphosphogluconate aldolase / (4S)-4-hydroxy-2-oxoglutarate aldolase: eda.
  L-Asparagine <=> L-Aspartate. L-Asparagine + H2O <=> L-Aspartate + Ammonia (R00485, EC 3.5.1.1). Catalysed by L-asparaginase: FE251_09095.
  Formamide <=> Ammonia. Formamide + H2O <=> Formate + Ammonia (R00524, EC 3.5.1.49). Catalysed by formamidase: FE251_08505.
  ITP <=> IMP. ITP + H2O <=> IMP + Diphosphate (R00720, EC 3.6.1.66). Catalysed by XTP/dITP diphosphohydrolase: rdgB.
  ITP <=> IDP. ATP + IDP <=> ADP + ITP (R00722, EC 2.7.4.6). Catalysed by nucleoside-diphosphate kinase: FE251_04790.
  Ethanol <=> Acetaldehyde. Ethanol + NAD+ <=> Acetaldehyde + NADH + H+ (R00754, EC 1.1.1.1). Catalysed by acetaldehyde dehydrogenase / alcohol dehydrogenase: adhE; alcohol dehydrogenase, propanol-preferring: FE251_05535, adhP, FE251_09260, FE251_09485.
  D-Sorbitol <=> D-Fructose. D-Sorbitol + NAD+ <=> D-Fructose + NADH + H+ (R00875, EC 1.1.1.14). Catalysed by L-iditol 2-dehydrogenase: FE251_11995.
  Dolichyl phosphate D-mannose <=> GDP-mannose + Dolichyl phosphate. GDP-mannose + Dolichyl phosphate <=> GDP + Dolichyl phosphate D-mannose (R01009, EC 2.4.1.83). Catalysed by dolichol-phosphate mannosyltransferase: FE251_07320.
  D-Ribose <=> D-Ribose 5-phosphate. ATP + D-Ribose <=> ADP + D-Ribose 5-phosphate (R01051, EC 2.7.1.15). Catalysed by ribokinase: FE251_11195.
  Butanal <=> Butanoyl-CoA. Butanal + CoA + NAD+ <=> Butanoyl-CoA + NADH + H+ (R01172, EC 1.2.1.10). Catalysed by acetaldehyde dehydrogenase / alcohol dehydrogenase: adhE.
  O-Acetyl-L-homoserine <=> L-Homocysteine. O-Acetyl-L-homoserine + Hydrogen sulfide <=> L-Homocysteine + Acetate (R01287, EC 2.5.1.49). Catalysed by O-acetylhomoserine (thiol)-lyase: FE251_13975.
  1,4-beta-D-Xylan <=> D-Xylose. D-Xylose + 1,4-beta-D-Xylan <=> 1,4-beta-D-Xylan + H2O (R01433, EC 3.2.1.37). Catalysed by xylan 1,4-beta-xylosidase: FE251_03805.
  D-Xylose <=> D-Xylulose (R01432, EC 5.3.1.5). Catalysed by xylose isomerase: FE251_03950.
  D-Xylose <=> Xylitol. Xylitol + Oxygen <=> D-Xylose + Hydrogen peroxide (R07152, EC 1.1.3.41). Catalysed by alditol oxidase: FE251_06345.
  Deoxycytidine <=> dCMP. dCMP + H2O <=> Deoxycytidine + Orthophosphate (R01664, EC 3.1.3.5). Catalysed by 5'-nucleotidase: FE251_14240; 5'-nucleotidase: FE251_04780; 5'/3'-nucleotidase: FE251_14200.
  (R)-S-Lactoylglutathione <=> (R)-Lactate. (R)-S-Lactoylglutathione + H2O <=> Glutathione + (R)-Lactate (R01736, EC 3.1.2.6). Catalysed by hydroxyacylglutathione hydrolase: FE251_08255.
  O-Acetyl-L-homoserine <=> L-Homoserine. Acetyl-CoA + L-Homoserine <=> CoA + O-Acetyl-L-homoserine (R01776, EC 2.3.1.31). Catalysed by homoserine O-acetyltransferase/O-succinyltransferase: FE251_13980.
  O-Acetyl-L-homoserine <=> L-Homocysteine. O-Acetyl-L-homoserine + Thiosulfate + Thioredoxin + H+ <=> L-Homocysteine + Sulfite + Thioredoxin disulfide + Acetate (R02026). Catalysed by cystathionine gamma-synthase: FE251_11015; O-acetylhomoserine (thiol)-lyase: FE251_13975.
  Imidazole-4-acetaldehyde <=> Imidazole-4-acetate. Imidazole-4-acetaldehyde + NAD+ + H2O <=> Imidazole-4-acetate + NADH + H+ (R04065, EC 1.2.1.3). Catalysed by aldehyde dehydrogenase (NAD+): FE251_10885.
  Mannitol <=> D-Mannitol 1-phosphate. D-Mannitol 1-phosphate + H2O <=> Mannitol + Orthophosphate (R02167, EC 3.1.3.22). Catalysed by mannitol-1-/sugar-/sorbitol-6-phosphatase: FE251_03925.
  Nicotinamide-beta-riboside <=> Nicotinamide. Nicotinamide-beta-riboside + Orthophosphate <=> Nicotinamide + alpha-D-Ribose 1-phosphate (R02294, EC 2.4.2.1). Catalysed by purine-nucleoside phosphorylase: FE251_03960; purine-nucleoside phosphorylase: deoD.
  Nicotinamide-beta-riboside <=> Nicotinamide D-ribonucleotide. Nicotinamide D-ribonucleotide + H2O <=> Nicotinamide-beta-riboside + Orthophosphate (R02323, EC 3.1.3.5). Catalysed by 5'-nucleotidase: FE251_14240; 5'-nucleotidase: FE251_04780; 5'/3'-nucleotidase: FE251_14200.
  Nicotinamide D-ribonucleotide <=> NAD+. NAD+ + H2O <=> AMP + Nicotinamide D-ribonucleotide (R00103, EC 3.6.1.22). Catalysed by NAD+ diphosphatase: nudC.
  Nicotinamide D-ribonucleotide <=> NAD+. ATP + Nicotinamide D-ribonucleotide <=> Diphosphate + NAD+ (R00137, EC 2.7.7.18). Catalysed by nicotinate-nucleotide adenylyltransferase: FE251_10490.
  Nicotinamide D-ribonucleotide <=> Nicotinate D-ribonucleotide. Nicotinamide D-ribonucleotide + H2O <=> Nicotinate D-ribonucleotide + Ammonia (R02322, EC 3.5.1.42). Catalysed by nicotinamide-nucleotide amidase: FE251_05140, FE251_07160.
  Deoxycytidine <=> Deoxyuridine. Deoxycytidine + H2O <=> Deoxyuridine + Ammonia (R02485, EC 3.5.4.5). Catalysed by cytidine deaminase: FE251_12530.
  Deoxyuridine <=> dUMP. ATP + Deoxyuridine <=> ADP + dUMP (R02099, EC 2.7.1.21). Catalysed by thymidine kinase: FE251_02620, FE251_08695.
  Deoxyuridine <=> dUMP. dUMP + H2O <=> Deoxyuridine + Orthophosphate (R02102, EC 3.1.3.5). Catalysed by 5'-nucleotidase: FE251_14240; 5'-nucleotidase: FE251_04780; 5'/3'-nucleotidase: FE251_14200.
  Deoxyuridine <=> Uracil. Deoxyuridine + Orthophosphate <=> Uracil + 2-Deoxy-D-ribose 1-phosphate (R02484, EC 2.4.2.4, 2.4.2.1). Catalysed by thymidine phosphorylase: FE251_12525; purine-nucleoside phosphorylase: FE251_03960; purine-nucleoside phosphorylase: deoD.
  Mannitol <=> D-Mannitol 1-phosphate. Protein N(pi)-phospho-L-histidine + Mannitol <=> Protein histidine + D-Mannitol 1-phosphate (R02704, EC 2.7.1.197). Catalysed by mannitol PTS system EIICBA or EIICB component: FE251_11990.
  beta-D-Fructose 6-phosphate <=> alpha-D-Glucose 6-phosphate. alpha-D-Glucose 6-phosphate <=> beta-D-Fructose 6-phosphate (R02740, EC 5.3.1.9). Catalysed by glucose-6-phosphate isomerase: FE251_07565, FE251_07945.
  2-Deoxy-D-ribose 5-phosphate <=> D-Glyceraldehyde 3-phosphate. 2-Deoxy-D-ribose 5-phosphate <=> D-Glyceraldehyde 3-phosphate + Acetaldehyde (R01066, EC 4.1.2.4). Catalysed by deoxyribose-phosphate aldolase: FE251_12510.
  2-Deoxy-D-ribose 5-phosphate <=> Deoxyribose. 2-Deoxy-D-ribose 5-phosphate + ADP <=> Deoxyribose + ATP (R02750, EC 2.7.1.15). Catalysed by ribokinase: FE251_11195.
  3-Oxoacyl-[acyl-carrier protein] <=> (3R)-3-Hydroxyacyl-[acyl-carrier protein]. (3R)-3-Hydroxyacyl-[acyl-carrier protein] + NADP+ <=> 3-Oxoacyl-[acyl-carrier protein] + NADPH + H+ (R02767, EC 1.1.1.100). Catalysed by 3-oxoacyl-[acyl-carrier protein] reductase: FE251_10660, FE251_14325, FE251_14575.
  UDP-N-acetylmuramoyl-L-alanine <=> UDP-N-acetylmuramoyl-L-alanyl-D-glutamate. ATP + UDP-N-acetylmuramoyl-L-alanine + D-Glutamate <=> ADP + Orthophosphate + UDP-N-acetylmuramoyl-L-alanyl-D-glutamate (R02783, EC 6.3.2.9). Catalysed by UDP-N-acetylmuramoylalanine--D-glutamate ligase: FE251_05340.
  UDP-N-acetylmuramoyl-L-alanyl-gamma-D-glutamyl-L-lysine <=> UDPMurNAc(oyl-L-Ala-D-gamma-Glu-L-Lys-D-Ala-D-Ala). ATP + UDP-N-acetylmuramoyl-L-alanyl-gamma-D-glutamyl-L-lysine + D-Alanyl-D-alanine <=> ADP + Orthophosphate + UDPMurNAc(oyl-L-Ala-D-gamma-Glu-L-Lys-D-Ala-D-Ala) (R04573, EC 6.3.2.10). Catalysed by UDP-N-acetylmuramoyl-tripeptide--D-alanyl-D-alanine ligase: FE251_05330.
  UDPMurNAc(oyl-L-Ala-D-gamma-Glu-L-Lys-D-Ala-D-Ala) <=> MurAc(oyl-L-Ala-D-gamma-Glu-L-Lys-D-Ala-D-Ala)-diphospho-undecaprenol. UDPMurNAc(oyl-L-Ala-D-gamma-Glu-L-Lys-D-Ala-D-Ala) + di-trans,poly-cis-Undecaprenyl phosphate <=> UMP + MurAc(oyl-L-Ala-D-gamma-Glu-L-Lys-D-Ala-D-Ala)-diphospho-undecaprenol (R05629, EC 2.7.8.13). Catalysed by phospho-N-acetylmuramoyl-pentapeptide-transferase: FE251_05335.
  MurAc(oyl-L-Ala-D-gamma-Glu-L-Lys-D-Ala-D-Ala)-diphospho-undecaprenol <=> Undecaprenyl-diphospho-N-acetylmuramoyl-(N-acetylglucosamine)-L-alanyl-gamma-D-glutamyl-L-lysyl-D-alanyl-D-alanine. MurAc(oyl-L-Ala-D-gamma-Glu-L-Lys-D-Ala-D-Ala)-diphospho-undecaprenol + UDP-N-acetyl-alpha-D-glucosamine <=> Undecaprenyl-diphospho-N-acetylmuramoyl-(N-acetylglucosamine)-L-alanyl-gamma-D-glutamyl-L-lysyl-D-alanyl-D-alanine + UDP (R05662, EC 2.4.1.227). Catalysed by UDP-N-acetylglucosamine--N-acetylmuramyl-(pentapeptide) pyrophosphoryl-undecaprenol N-acetylglucosamine transferase: murG, FE251_13210.
  XTP <=> Xanthosine 5'-phosphate. XTP + H2O <=> Xanthosine 5'-phosphate + Diphosphate (R02720, EC 3.6.1.66). Catalysed by XTP/dITP diphosphohydrolase: rdgB.
  Pantetheine <=> Pantetheine 4'-phosphate. ATP + Pantetheine <=> ADP + Pantetheine 4'-phosphate (R02971, EC 2.7.1.33). Catalysed by type I pantothenate kinase: FE251_13000.
  Reduced coenzyme F420 <=> Coenzyme F420. Coenzyme F420 + Hydrogen <=> Reduced coenzyme F420 (R03025, EC 1.12.98.1). Catalysed by coenzyme F420 hydrogenase subunit beta: FE251_13185.
  3-Mercaptolactate <=> Mercaptopyruvate. 3-Mercaptolactate + NAD+ <=> Mercaptopyruvate + NADH + H+ (R03104, EC 1.1.1.27). Catalysed by L-lactate dehydrogenase: FE251_05230.
  UDP-N-acetylmuramoyl-L-alanine <=> UDP-N-acetylmuramate. ATP + UDP-N-acetylmuramate + L-Alanine <=> ADP + Orthophosphate + UDP-N-acetylmuramoyl-L-alanine (R03193, EC 6.3.2.8). Catalysed by UDP-N-acetylmuramate--alanine ligase: FE251_05355.
  O-Acetyl-L-homoserine <=> L-Cystathionine. O-Acetyl-L-homoserine + L-Cysteine <=> L-Cystathionine + Acetate (R03217, EC 2.5.1.48). Catalysed by cystathionine gamma-synthase: FE251_11015.
  4-Trimethylammoniobutanal <=> 4-Trimethylammoniobutanoate. 4-Trimethylammoniobutanal + NAD+ + H2O <=> 4-Trimethylammoniobutanoate + NADH + H+ (R03283, EC 1.2.1.3). Catalysed by aldehyde dehydrogenase (NAD+): FE251_10885.
  3'-AMP <=> Adenosine. 3'-AMP + H2O <=> Adenosine + Orthophosphate (R01562, EC 3.1.3.6). Catalysed by 5'/3'-nucleotidase: FE251_14200.
  3'-UMP <=> Uridine. 3'-UMP + H2O <=> Uridine + Orthophosphate (R01877, EC 3.1.3.6). Catalysed by 5'/3'-nucleotidase: FE251_14200.
  Carbamate <=> Carbamoyl phosphate. ATP + Carbamate <=> ADP + Carbamoyl phosphate (R01395, EC 2.7.2.2, 6.3.5.5). Catalysed by carbamate kinase: FE251_02040; carbamoyl-phosphate synthase large subunit: carB, FE251_11490; carbamoyl-phosphate synthase small subunit: carA.
  D-Allose 6-phosphate <=> D-Allulose 6-phosphate (R09030, EC 5.3.1.6). Catalysed by ribose 5-phosphate isomerase B: FE251_04490.
  L-Selenocysteine <=> L-Alanine + Hydrogen selenide. L-Selenocysteine + Reduced acceptor <=> Hydrogen selenide + L-Alanine + Acceptor (R03599, EC 4.4.1.16). Catalysed by cysteine desulfurase / selenocysteine lyase: FE251_06460.
  Hydrogen selenide <=> Selenophosphoric acid. ATP + Hydrogen selenide + H2O <=> AMP + Selenophosphoric acid + Orthophosphate (R03595, EC 2.7.9.3). Catalysed by selenide, water dikinase: selD (FE251_13595).
  Selenophosphoric acid <=> L-Selenocysteinyl-tRNA(Sec). L-Seryl-tRNA(Sec) + Selenophosphoric acid <=> L-Selenocysteinyl-tRNA(Sec) + Orthophosphate (R08219, EC 2.9.1.1). Catalysed by L-seryl-tRNA(Ser) seleniumtransferase: FE251_13605.
  Glutaminyl-tRNA <=> L-Glutamyl-tRNA(Gln). Glutaminyl-tRNA + L-Glutamate + Orthophosphate + ADP <=> L-Glutamyl-tRNA(Gln) + L-Glutamine + ATP + H2O (R03905, EC 6.3.5.7). Catalysed by aspartyl-tRNA(Asn)/glutamyl-tRNA(Gln) amidotransferase subunit A: gatA (FE251_04285); aspartyl-tRNA(Asn)/glutamyl-tRNA(Gln) amidotransferase subunit B: gatB (FE251_04290); aspartyl-tRNA(Asn)/glutamyl-tRNA(Gln) amidotransferase subunit C: gatC (FE251_04280).
  3'-CMP <=> Cytidine. 3'-CMP + H2O <=> Cytidine + Orthophosphate (R02370, EC 3.1.3.6). Catalysed by 5'/3'-nucleotidase: FE251_14200.
  alpha-D-Galactosyl-(1->4)-beta-D-galactosyl-(1->4)-beta-D-glucosyl-(1<->1)-ceramide <=> Lactosylceramide. alpha-D-Galactosyl-(1->4)-beta-D-galactosyl-(1->4)-beta-D-glucosyl-(1<->1)-ceramide + H2O <=> D-Galactose + Lactosylceramide (R03618, EC 3.2.1.22). Catalysed by alpha-galactosidase: FE251_04840, FE251_06365.
  5-Hydroxyindoleacetaldehyde <=> 5-Hydroxyindoleacetate. 5-Hydroxyindoleacetaldehyde + NAD+ + H2O <=> 5-Hydroxyindoleacetate + H+ + NADH (R04903, EC 1.2.1.3). Catalysed by aldehyde dehydrogenase (NAD+): FE251_10885.
  L-Selenocysteine <=> L-Selenocystathionine. O-Phosphorylhomoserine + L-Selenocysteine <=> L-Selenocystathionine + Orthophosphate (R04944, EC 2.5.1.48). Catalysed by cystathionine gamma-synthase: FE251_11015.
  L-Selenocystathionine <=> Selenohomocysteine. L-Selenocystathionine + H2O <=> Selenohomocysteine + Ammonia + Pyruvate (R04941, EC 4.4.1.13). Catalysed by cysteine-S-conjugate beta-lyase: FE251_11455.
  Selenohomocysteine <=> L-Selenomethionine. Selenohomocysteine + 5-Methyltetrahydropteroyltri-L-glutamate <=> L-Selenomethionine + Tetrahydropteroyltri-L-glutamate (R09365, EC 2.1.1.14). Catalysed by 5-methyltetrahydropteroyltriglutamate--homocysteine methyltransferase: metE, FE251_01725.
  L-Selenomethionine <=> Selenomethionyl-tRNA(Met). ATP + L-Selenomethionine + tRNA(Met) <=> AMP + Diphosphate + Selenomethionyl-tRNA(Met) (R04773, EC 6.1.1.10). Catalysed by methionyl-tRNA synthetase: FE251_02135.
  L-Selenocysteine <=> L-Selenocystathionine. O-Succinyl-L-homoserine + L-Selenocysteine <=> L-Selenocystathionine + Succinate (R04946, EC 2.5.1.48). Catalysed by cystathionine gamma-synthase: FE251_11015.
  Guanosine 3'-phosphate <=> Guanosine. Guanosine 3'-phosphate + H2O <=> Guanosine + Orthophosphate (R02148, EC 3.1.3.6). Catalysed by 5'/3'-nucleotidase: FE251_14200.
  trans-3-Chloroacrylic acid <=> trans-3-Chloroallyl aldehyde. trans-3-Chloroallyl aldehyde + H2O <=> trans-3-Chloroacrylic acid + 2 H+ (R05237, EC 1.2.1.3). Catalysed by aldehyde dehydrogenase (NAD+): FE251_10885.
  trans-3-Chloroallyl aldehyde <=> trans-3-Chloro-2-propene-1-ol. trans-3-Chloro-2-propene-1-ol + NAD+ <=> trans-3-Chloroallyl aldehyde + NADH + H+ (R05233, EC 1.1.1.1). Catalysed by acetaldehyde dehydrogenase / alcohol dehydrogenase: adhE; alcohol dehydrogenase, propanol-preferring: FE251_05535, adhP, FE251_09260, FE251_09485.
  cis-3-Chloroacrylic acid <=> cis-3-Chloroallyl aldehyde. cis-3-Chloroallyl aldehyde + H2O <=> cis-3-Chloroacrylic acid + 2 H+ (R05238, EC 1.2.1.3). Catalysed by aldehyde dehydrogenase (NAD+): FE251_10885.
  cis-3-Chloroallyl aldehyde <=> cis-3-Chloro-2-propene-1-ol. cis-3-Chloro-2-propene-1-ol + NAD+ <=> cis-3-Chloroallyl aldehyde + NADH + H+ (R05234, EC 1.1.1.1). Catalysed by acetaldehyde dehydrogenase / alcohol dehydrogenase: adhE; alcohol dehydrogenase, propanol-preferring: FE251_05535, adhP, FE251_09260, FE251_09485.
  Chloroacetic acid <=> Chloroacetaldehyde. Chloroacetaldehyde + NAD+ + H2O <=> Chloroacetic acid + NADH + H+ (R05286, EC 1.2.1.3). Catalysed by aldehyde dehydrogenase (NAD+): FE251_10885.
  Chloroacetic acid <=> Glycolate. Chloroacetic acid + H2O <=> Glycolate + Hydrochloric acid (R05287, EC 3.8.1.3). Catalysed by haloacetate dehalogenase: FE251_06585.
  cis-2-Chloro-4-carboxymethylenebut-2-en-1,4-olide <=> 2-Chloromaleylacetate. cis-2-Chloro-4-carboxymethylenebut-2-en-1,4-olide + H2O <=> 2-Chloromaleylacetate (R05511, EC 3.1.1.45). Catalysed by carboxymethylenebutenolidase: FE251_09760.
  4-Chlorocatechol <=> 5-Chloro-2-hydroxymuconic semialdehyde. 4-Chlorocatechol + Oxygen <=> 5-Chloro-2-hydroxymuconic semialdehyde (R05406, EC 1.13.11.2). Catalysed by catechol 2,3-dioxygenase: FE251_06845.
  L-Allothreonine <=> Glycine. L-Allothreonine <=> Glycine + Acetaldehyde (R06171, EC 4.1.2.48). Catalysed by threonine aldolase: FE251_15245.
  (R)-Lipoate <=> Lipoyl-AMP. ATP + (R)-Lipoate <=> Diphosphate + Lipoyl-AMP (R07770, EC 6.3.1.20). Catalysed by lipoate---protein ligase: FE251_04470.
  4-Fluoromuconolactone <=> 2-Maleylacetate. 4-Fluoromuconolactone + H2O <=> 2-Maleylacetate + Hydrofluoric acid (R08121, EC 3.1.1.45). Catalysed by carboxymethylenebutenolidase: FE251_09760.
  1D-chiro-Inositol <=> 1-Keto-D-chiro-inositol. 1D-chiro-Inositol + NAD+ <=> 1-Keto-D-chiro-inositol + NADH + H+ (R09951, EC 1.1.1.369). Catalysed by myo-inositol 2-dehydrogenase / D-chiro-inositol 1-dehydrogenase: FE251_03460, FE251_09975, iolG.
  Linamarin <=> Acetone cyanohydrin. Linamarin + H2O <=> Acetone cyanohydrin + beta-D-Glucose (R10040, EC 3.2.1.21). Catalysed by beta-glucosidase: FE251_09275, FE251_09810, FE251_10960; beta-glucosidase: FE251_03595, FE251_09840, FE251_12150.
  Propan-2-ol <=> Acetone. Propan-2-ol + NAD+ <=> Acetone + NADH + H+ (R10703, EC 1.1.1.-). Catalysed by alcohol dehydrogenase: FE251_10345.
  (S)-2-Aminobutanoate <=> 2-Oxobutanoate. (S)-2-Aminobutanoate + 2-Oxoglutarate <=> 2-Oxobutanoate + L-Glutamate (R10991, EC 2.6.1.42). Catalysed by branched-chain amino acid aminotransferase: FE251_04460, FE251_08495.
  (R)-Lipoate <=> Enzyme N6-(lipoyl)lysine. ATP + (R)-Lipoate + [Lipoyl-carrier protein]-L-lysine <=> Protein N6-(lipoyl)lysine + AMP + Diphosphate (R11143, EC 6.3.1.20). Catalysed by lipoate---protein ligase: FE251_04470.
  Isomaltose <=> D-Glucose. Isomaltose + H2O <=> alpha-D-Glucose + D-Glucose (R01718, EC 3.2.1.10). Catalysed by oligo-1,6-glucosidase: FE251_07125.
  (R)-Lipoate <=> Lipoylprotein. ATP + (R)-Lipoate + Glycine cleavage system H <=> Lipoylprotein + AMP + Diphosphate (R12433, EC 6.3.1.20). Catalysed by lipoate---protein ligase: FE251_04470.
  Dihydrolipoate <=> Dihydrolipoyl-AMP. ATP + Dihydrolipoate <=> Dihydrolipoyl-AMP + Diphosphate (R12434). Catalysed by lipoate---protein ligase: FE251_04470.
  Daidzin <=> Daidzein. Daidzin + H2O <=> Daidzein + beta-D-Glucose (R13051, EC 3.2.1.21). Catalysed by beta-glucosidase: FE251_09275, FE251_09810, FE251_10960; beta-glucosidase: FE251_03595, FE251_09840, FE251_12150.
  Acyl-[acyl-carrier protein] + Malonyl-[acyl-carrier protein] <=> 3-Oxoacyl-[acyl-carrier protein] + CO2 + Acyl-carrier protein (R02768, EC 2.3.1.179). Catalysed by 3-oxoacyl-[acyl-carrier-protein] synthase II: FE251_05910.

## Other genes on the map
  atpB (FE251_12205): F-type H+-transporting ATPase subunit a [K02108]
  atpE (FE251_12200): F-type H+-transporting ATPase subunit c [K02110]
  FE251_12185: F0F1 ATP synthase subunit alpha [K02111; EC 7.1.2.2, 7.2.2.1]
  atpD (FE251_12175): F0F1 ATP synthase subunit beta [K02112; EC 7.1.2.2, 7.2.2.1]
  FE251_12190: F0F1 ATP synthase subunit delta [K02113]
  ctaD (FE251_08920): cytochrome c oxidase subunit I [K02274; EC 7.1.1.9]
  coxB (FE251_08925): cytochrome c oxidase subunit II [K02275; EC 7.1.1.9]
  FE251_08885: heme-copper oxidase subunit III [K02276; EC 7.1.1.9]
  FE251_02360: glucosamine-6-phosphate deaminase [K02564; EC 3.5.99.6]
  nagB (FE251_03490): glucosamine-6-phosphate deaminase [K02564; EC 3.5.99.6]
  FE251_12400: glucosamine-6-phosphate deaminase [K02564; EC 3.5.99.6]
  FE251_05325: penicillin-binding protein 2 [K03587; EC 3.4.16.4]
  FE251_02285: NAD(P)\/FAD-dependent oxidoreductase [K03885; EC 1.6.5.9]
  FE251_11440: FAD-dependent oxidoreductase [K03885; EC 1.6.5.9]
  FE251_08890: c-type cytochrome [K03889; EC 7.1.1.8]
  FE251_08895: Rieske (2Fe-2S) protein [K03890; EC 7.1.1.8]
  FE251_08900: cytochrome bc complex cytochrome b subunit [K03891; EC 7.1.1.8]
  FE251_00115: penicillin-binding protein 2 [K05364]
  dacB (FE251_13960): D-alanyl-D-alanine carboxypeptidase/D-alanyl-D-alanine-endopeptidase [K07259; EC 3.4.16.4, 3.4.21.-]
  FE251_03135: hypothetical protein [K07260; EC 3.4.17.14]
  FE251_09200: peptidase M15 [K07260; EC 3.4.17.14]
  FE251_09750: peptidase M15 [K07260; EC 3.4.17.14]
  FE251_00550: AGE family epimerase\/isomerase [K18479; EC 5.3.1.31]
  FE251_09650: hypothetical protein [K21469; EC 3.4.16.4]
  FE251_08915: cytochrome c oxidase subunit 4 [K27109; EC 7.1.1.9]
  FE251_13815: aldose-1-epimerase [K28636; EC 5.1.3.43]

## Modules complete in this genome
  Valine/isoleucine biosynthesis, pyruvate => valine / 2-oxobutanoate => isoleucine (M00019)
  Serine biosynthesis, glycerate-3P => serine (M00020)
  Cysteine biosynthesis, serine => cysteine (M00021)
  C10-C20 isoprenoid biosynthesis, bacteria (M00364)
  C10-C20 isoprenoid biosynthesis, archaea (M00365)
  Histidine biosynthesis, PRPP => histidine (M00026)
  Ornithine biosynthesis, glutamate => ornithine (M00028)
  De novo purine biosynthesis, PRPP + glutamine => IMP (M00048)
  Adenine ribonucleotide biosynthesis, IMP => ADP,ATP (M00049)
  Guanine ribonucleotide biosynthesis, IMP => GDP,GTP (M00050)
  Pyrimidine ribonucleotide biosynthesis, UMP => UDP/UTP,CDP/CTP (M00052)
  Deoxyribonucleotide biosynthesis, ADP/GDP/CDP/UDP => dATP/dGTP/dCTP/dUTP (M00053)
  beta-Oxidation, acyl-CoA synthesis (M00086)
  NADH:quinone oxidoreductase, prokaryotes (M00144)
  Citrate cycle, first carbon oxidation, oxaloacetate => 2-oxoglutarate (M00010)
  Citrate cycle, second carbon oxidation, 2-oxoglutarate => oxaloacetate (M00011)
  Glycolysis, core module involving three-carbon compounds (M00002)
  Pentose phosphate pathway (Pentose phosphate cycle) (M00004)
  PRPP biosynthesis, ribose-5P => PRPP (M00005)
  Pentose phosphate pathway, oxidative phase, glucose-6P => ribulose-5P (M00006)
  Glycolysis (Embden-Meyerhof pathway), glucose => pyruvate (M00001)
  Pentose phosphate pathway, non-oxidative phase, fructose-6P => ribose-5P (M00007)
  Citrate cycle (TCA cycle, Krebs cycle) (M00009)
  Proline biosynthesis, glutamate => proline (M00015)
  Lysine biosynthesis, succinyl-DAP pathway, aspartate => lysine (M00016)
  Methionine biosynthesis, aspartate => homoserine => methionine (M00017)
  Threonine biosynthesis, aspartate => homoserine => threonine (M00018)
  Coenzyme A biosynthesis, pantothenate => CoA (M00120)
  C5 isoprenoid biosynthesis, non-mevalonate pathway (M00096)
  Cytochrome bc1 complex respiratory unit (M00151)
  Cytochrome c oxidase, prokaryotes (M00155)
  UDP-Glc biosynthesis, Glc => UDP-Glc (M00549)
  Glycine cleavage system (M00621)
  Galactose degradation, Leloir pathway, galactose => alpha-D-glucose-1P (M00632)
  UDP-Gal biosynthesis, Gal => UDP-Gal (M00554)
  Isoleucine biosynthesis, threonine => 2-oxobutanoate => isoleucine (M00570)
  F-type ATPase, prokaryotes and chloroplasts (M00157)
  Phosphate acetyltransferase-acetate kinase pathway, acetyl-CoA => acetate (M00579)
  Leucine biosynthesis, 2-oxoisovalerate => 2-oxoisocaproate (M00432)
  CAM (Crassulacean acid metabolism), dark (M00168)
  Pyruvate oxidation, pyruvate => acetyl-CoA (M00307)
  Arginine biosynthesis, ornithine => arginine (M00844)
  dTDP-L-Rha biosynthesis, Glc-1P => dTDP-L-Rha (M00793)
  Pyrimidine deoxyribonucleotide biosynthesis, UDP => dTTP (M00938)
  Proline degradation, proline => glutamate (M00970)
  UDP-GlcNAc biosynthesis, prokaryotes, Fru-6P => UDP-GlcNAc (M00909)
  Pyridoxal phosphate biosynthesis, R5P + glyceraldehyde-3P + glutamine => pyridoxal-P (M00916)
  UDP-MurNAc biosynthesis, Fru-6P => UDP-MurNAc (M00995)
  Ornithine-ammonia cycle (M00978)
  GDP-Man biosynthesis, Fru-6P => GDP-Man (M01000)
